A KEGG organism pathway
Organism: Chromohalobacter israelensis (Prokaryotes > Bacteria > other Gammaproteobacteria > Chromohalobacter) (part 2 of 2)
The steps and any description are KEGG's general ones. This genome's genes are matched to them by orthology.

[Further reactions]
- Phosphoenolpyruvate + Glycerone <=> Pyruvate + Glycerone phosphate (R01012, EC 2.7.1.121). Catalysed by phosphoenolpyruvate---glycerone phosphotransferase subunit DhaK: Csal_0356.
- Pyruvate <=> Phosphoenolpyruvate. ATP + Pyruvate + H2O <=> AMP + Phosphoenolpyruvate + Orthophosphate (R00199, EC 2.7.9.2). Catalysed by pyruvate, water dikinase: Csal_2062.
- Pyruvate <=> Phosphoenolpyruvate. ATP + Pyruvate <=> ADP + Phosphoenolpyruvate (R00200, EC 2.7.1.40). Catalysed by pyruvate kinase: Csal_1559.
- Pyruvate <=> Acetyl-CoA. Pyruvate + CoA + NAD+ <=> Acetyl-CoA + CO2 + NADH + H+ (R00209, EC 1.2.1.104). Catalysed by pyruvate dehydrogenase E1 component: Csal_0855; dihydrolipoyl dehydrogenase: Csal_1219, Csal_1254; pyruvate dehydrogenase E2 component (dihydrolipoyllysine-residue acetyltransferase): Csal_0856.
- 4-Coumarate <=> 4-Hydroxystyrene. 4-Coumarate <=> 4-Hydroxystyrene + CO2 (R02952, EC 4.1.1.102). Catalysed by flavin prenyltransferase: Csal_1536.
- Feruloyl-CoA <=> 4-Hydroxy-3-methoxyphenyl-beta-hydroxypropanoyl-CoA. Feruloyl-CoA + H2O <=> 4-Hydroxy-3-methoxyphenyl-beta-hydroxypropanoyl-CoA (R05772, EC 4.1.2.61). Catalysed by feruloyl-CoA hydratase/lyase: Csal_0278.
- 4-Hydroxy-3-methoxyphenyl-beta-hydroxypropanoyl-CoA <=> 4-Hydroxy-3-methoxy-benzaldehyde. 4-Hydroxy-3-methoxyphenyl-beta-hydroxypropanoyl-CoA <=> 4-Hydroxy-3-methoxy-benzaldehyde + Acetyl-CoA (R05773, EC 4.1.2.61). Catalysed by feruloyl-CoA hydratase/lyase: Csal_0278.
- Sinapyl alcohol <=> Syringyl lignin (R03919, EC 1.11.1.21). Catalysed by catalase-peroxidase: Csal_0159.
- L-Tyrosine <=> 3-(4-Hydroxyphenyl)pyruvate. L-Tyrosine + 2-Oxoglutarate <=> 3-(4-Hydroxyphenyl)pyruvate + L-Glutamate (R00734, EC 2.6.1.1, 2.6.1.9). Catalysed by aspartate aminotransferase: Csal_1034; aspartate aminotransferase: Csal_1320; histidinol-phosphate aminotransferase: Csal_0507, Csal_3157.
- Coniferyl alcohol <=> Guaiacyl lignin (R02596, EC 1.11.1.21). Catalysed by catalase-peroxidase: Csal_0159.
- 4-Coumaryl alcohol <=> p-Hydroxyphenyl lignin (R04007, EC 1.11.1.21). Catalysed by catalase-peroxidase: Csal_0159.
- Dimethylallyl diphosphate <=> tRNA containing 6-isopentenyladenosine. Dimethylallyl diphosphate + tRNA adenine <=> Diphosphate + tRNA containing 6-isopentenyladenosine (R01122, EC 2.5.1.75). Catalysed by tRNA dimethylallyltransferase: Csal_1276.
- Dimethylallyl diphosphate <=> 1-Hydroxy-2-methyl-2-butenyl 4-diphosphate. Dimethylallyl diphosphate + 2 Oxidized ferredoxin + H2O <=> 1-Hydroxy-2-methyl-2-butenyl 4-diphosphate + 2 Reduced ferredoxin + 2 H+ (R08210, EC 1.17.7.4). Catalysed by 4-hydroxy-3-methylbut-2-en-1-yl diphosphate reductase: Csal_0484.
- Menaquinone <=> Menaquinol. Menaquinone + H+ + NADH <=> Menaquinol + NAD+ (R02964, EC 1.6.5.2). Catalysed by NAD(P)H dehydrogenase (quinone): Csal_0147; NAD(P)H dehydrogenase (quinone): Csal_1148, Csal_1897.
- 2,3-Dihydroxybenzoate <=> Enterochelin. 6 ATP + 3 2,3-Dihydroxybenzoate + 3 L-Serine <=> Enterochelin + 6 AMP + 6 Diphosphate (R07644, EC 6.3.2.14). Catalysed by enterobactin synthetase component D / holo-[acyl-carrier protein] synthase: Csal_1057.
- Phylloquinol <=> Phylloquinone. Phylloquinone + NADH + H+ <=> Phylloquinol + NAD+ (R03816, EC 1.6.5.2). Catalysed by NAD(P)H dehydrogenase (quinone): Csal_0147; NAD(P)H dehydrogenase (quinone): Csal_1148, Csal_1897.
- L-Valine <=> 3-Methyl-2-oxobutanoic acid. L-Valine + Pyruvate <=> 3-Methyl-2-oxobutanoic acid + L-Alanine (R01215, EC 2.6.1.66). Catalysed by alanine-synthesizing transaminase: Csal_1348.
- 2-Oxoglutarate <=> Succinyl-CoA. 2-Oxoglutarate + CoA + NAD+ <=> Succinyl-CoA + CO2 + NADH + H+ (R08549, EC 1.2.1.105). Catalysed by 2-oxoglutarate dehydrogenase E1 component: Csal_1217; dihydrolipoyl dehydrogenase: Csal_1219, Csal_1254; 2-oxoglutarate dehydrogenase E2 component (dihydrolipoamide succinyltransferase): Csal_1218.
- L-Glutamate <=> 2-Oxoglutarate. 2 L-Glutamate + NADP+ <=> L-Glutamine + 2-Oxoglutarate + NADPH + H+ (R00114, EC 1.4.1.13). Catalysed by glutamate synthase (NADPH) large chain: Csal_0615; glutamate synthase (NADPH) small chain: Csal_0616.
- L-Glutamate <=> L-Glutamyl 5-phosphate. ATP + L-Glutamate <=> ADP + L-Glutamyl 5-phosphate (R00239, EC 2.7.2.11). Catalysed by glutamate 5-kinase: Csal_0477.
- L-Glutamate <=> N-Acetyl-L-glutamate. Acetyl-CoA + L-Glutamate <=> CoA + N-Acetyl-L-glutamate (R00259, EC 2.3.1.1). Catalysed by glutamate N-acetyltransferase / amino-acid N-acetyltransferase: Csal_2180; amino-acid N-acetyltransferase: Csal_0713.
- N-Acetyl-L-glutamate <=> N-Acetyl-L-glutamate 5-phosphate. ATP + N-Acetyl-L-glutamate <=> ADP + N-Acetyl-L-glutamate 5-phosphate (R02649, EC 2.7.2.8). Catalysed by acetylglutamate kinase: Csal_2984.
- L-Glutamate + L-Aspartate 4-semialdehyde <=> 2-Oxoglutarate + L-2,4-Diaminobutanoate (R06977, EC 2.6.1.76). Catalysed by diaminobutyrate-2-oxoglutarate transaminase: Csal_1877.
- Links L-2,4-Diaminobutanoate and 1,3-Diaminopropane. L-2,4-Diaminobutanoate <=> 1,3-Diaminopropane + CO2 (R07650, EC 4.1.1.86). Catalysed by L-2,4-diaminobutyrate decarboxylase: Csal_1055.
- Uroporphyrinogen I <=> Coproporphyrinogen I. Uroporphyrinogen I <=> Coproporphyrinogen I + 4 CO2 (R04972, EC 4.1.1.37). Catalysed by uroporphyrinogen decarboxylase: Csal_0116.
- Coproporphyrinogen III <=> Coproporphyrin III. Coproporphyrinogen III + 3 Oxygen <=> Coproporphyrin III + 3 Hydrogen peroxide (R04178, EC 1.3.3.15). Catalysed by protoporphyrinogen/coproporphyrinogen III oxidase: Csal_0796.
- Heme <=> Heme O. Heme + H2O + trans,trans-Farnesyl diphosphate <=> Heme O + Diphosphate (R07411, EC 2.5.1.141). Catalysed by heme o synthase: Csal_0958.
- 3-Phospho-D-glycerate <=> 3-Phospho-D-glyceroyl phosphate. ATP + 3-Phospho-D-glycerate <=> ADP + 3-Phospho-D-glyceroyl phosphate (R01512, EC 2.7.2.3). Catalysed by phosphoglycerate kinase: Csal_0371.
- 3-Phospho-D-glycerate <=> 3-Phosphonooxypyruvate. 3-Phospho-D-glycerate + NAD+ <=> 3-Phosphonooxypyruvate + NADH + H+ (R01513, EC 1.1.1.95). Catalysed by D-3-phosphoglycerate dehydrogenase / 2-oxoglutarate reductase: Csal_0096.
- L-Serine <=> Pyruvate. L-Serine <=> Pyruvate + Ammonia (R00220, EC 4.3.1.17, 4.3.1.19). Catalysed by L-serine dehydratase: Csal_0982; threonine dehydratase: Csal_0020, Csal_0320, Csal_2723.
- L-Serine <=> O-Phospho-L-serine. O-Phospho-L-serine + H2O <=> L-Serine + Orthophosphate (R00582, EC 3.1.3.3). Catalysed by phosphoserine phosphatase: Csal_2542.
- O-Phospho-L-serine <=> 3-Phosphonooxypyruvate. O-Phospho-L-serine + 2-Oxoglutarate <=> 3-Phosphonooxypyruvate + L-Glutamate (R04173, EC 2.6.1.52). Catalysed by phosphoserine aminotransferase: Csal_2167.
- L-Cystathionine <=> L-Homocysteine. L-Cystathionine + H2O <=> L-Homocysteine + Ammonia + Pyruvate (R01286, EC 4.4.1.13). Catalysed by cysteine-S-conjugate beta-lyase: Csal_3036.
- L-Homocysteine <=> L-Methionine. 5-Methyltetrahydrofolate + L-Homocysteine <=> Tetrahydrofolate + L-Methionine (R00946, EC 2.1.1.13). Catalysed by 5-methyltetrahydrofolate--homocysteine methyltransferase: Csal_1889.
- 2-(2'-Methylthio)ethylmalic acid <=> 3-(2'-Methylthio)ethylmalic acid (R08620, EC 4.2.1.170). Catalysed by 3-isopropylmalate/(R)-2-methylmalate dehydratase large subunit: Csal_2453.
- 2-Oxo-5-methylthiopentanoic acid <=> Homomethionine. 2-Oxo-5-methylthiopentanoic acid + L-Amino acid <=> Homomethionine + 2-Oxo acid (R08622, EC 2.6.1.-). Catalysed by branched-chain amino acid aminotransferase: Csal_2919.
- L-Homocysteine <=> L-Methionine. Betaine + L-Homocysteine <=> N,N-Dimethylglycine + L-Methionine (R02821, EC 2.1.1.5). Catalysed by betaine-homocysteine S-methyltransferase: Csal_0065.
- L-Homocysteine <=> L-Methionine. 5-Methyltetrahydropteroyltri-L-glutamate + L-Homocysteine <=> Tetrahydropteroyltri-L-glutamate + L-Methionine (R04405, EC 2.1.1.14). Catalysed by 5-methyltetrahydropteroyltriglutamate--homocysteine methyltransferase: Csal_0672.
- D-Glycerate <=> 2-Phospho-D-glycerate. D-Glycerate + ATP <=> 2-Phospho-D-glycerate + ADP (R08572, EC 2.7.1.165). Catalysed by glycerate 2-kinase: Csal_2952.
- 2-Phospho-D-glycerate <=> Phosphoenolpyruvate. 2-Phospho-D-glycerate <=> Phosphoenolpyruvate + H2O (R00658, EC 4.2.1.11). Catalysed by enolase 1/2/3: Csal_0619.
- 2-Phospho-D-glycerate <=> 3-Phospho-D-glycerate (R01518, EC 5.4.2.12). Catalysed by 2,3-bisphosphoglycerate-independent phosphoglycerate mutase: Csal_0046.
- Ammonia <=> L-Glutamine. L-Glutamine + H2O <=> L-Glutamate + Ammonia (R00256, EC 6.3.5.5). Catalysed by carbamoyl-phosphate synthase large subunit: Csal_3085; carbamoyl-phosphate synthase small subunit: Csal_3086.
- L-Proline <=> (S)-1-Pyrroline-5-carboxylate. L-Proline + NAD+ <=> (S)-1-Pyrroline-5-carboxylate + NADH + H+ (R01248, EC 1.5.1.2). Catalysed by pyrroline-5-carboxylate reductase: Csal_3055.
- L-Proline <=> (S)-1-Pyrroline-5-carboxylate. L-Proline + NADP+ <=> (S)-1-Pyrroline-5-carboxylate + NADPH + H+ (R01251, EC 1.5.1.2). Catalysed by pyrroline-5-carboxylate reductase: Csal_3055.
- L-Proline <=> (S)-1-Pyrroline-5-carboxylate. L-Proline + Quinone <=> (S)-1-Pyrroline-5-carboxylate + Hydroquinone (R01253, EC 1.5.5.2). Catalysed by RHH-type transcriptional regulator, proline utilization regulon repressor / proline dehydrogenase / delta 1-pyrroline-5-carboxylate dehydrogenase: Csal_1249.
- ATP + Glycerol <=> ADP + sn-Glycerol 3-phosphate (R00847, EC 2.7.1.30). Catalysed by glycerol kinase: Csal_2104.
- ATP + Glycerone <=> ADP + Glycerone phosphate (R01011, EC 2.7.1.29). Catalysed by glycerone kinase: Csal_2326.
- Links D-Glyceraldehyde and D-Glycerate. D-Glyceraldehyde + NAD+ + H2O <=> D-Glycerate + NADH + H+ (R01752, EC 1.2.1.3). Catalysed by aldehyde dehydrogenase (NAD+): Csal_1706.
- CDP-diacylglycerol <=> Phosphatidylserine. CDP-diacylglycerol + L-Serine <=> CMP + Phosphatidylserine (R01800, EC 2.7.8.8). Catalysed by CDP-diacylglycerol---serine O-phosphatidyltransferase: Csal_0505.
- Phosphatidylserine <=> Phosphatidylethanolamine. Phosphatidylserine <=> Phosphatidylethanolamine + CO2 (R02055, EC 4.1.1.65). Catalysed by phosphatidylserine decarboxylase: Csal_2529.
- Phosphatidate <=> CDP-diacylglycerol. CTP + Phosphatidate <=> Diphosphate + CDP-diacylglycerol (R01799, EC 2.7.7.41). Catalysed by phosphatidate cytidylyltransferase: Csal_0568.
- Phosphatidate <=> 1-Acyl-sn-glycerol 3-phosphate. Phosphatidate + CoA <=> 1-Acyl-sn-glycerol 3-phosphate + Acyl-CoA (R02241, EC 2.3.1.51). Catalysed by 1-acyl-sn-glycerol-3-phosphate acyltransferase: Csal_0455.
- 1,2-Diacyl-sn-glycerol <=> Phosphatidate. ATP + 1,2-Diacyl-sn-glycerol <=> ADP + Phosphatidate (R02240, EC 2.7.1.107). Catalysed by diacylglycerol kinase (ATP): Csal_2929.
- Phosphatidylcholine <=> (9Z,12Z,15Z)-Octadecatrienoic acid. Phosphatidylcholine + H2O <=> 1-Acyl-sn-glycero-3-phosphocholine + (9Z,12Z,15Z)-Octadecatrienoic acid (R07859, EC 3.1.1.4). Catalysed by phospholipase A1/A2: Csal_1446.
- Phosphatidylcholine <=> (9Z,12Z,15Z)-Octadecatrienoic acid. Phosphatidylcholine + H2O <=> 2-Acyl-sn-glycero-3-phosphocholine + (9Z,12Z,15Z)-Octadecatrienoic acid (R07860, EC 3.1.1.32). Catalysed by phospholipase A1/A2: Csal_1446.
- Phosphatidylethanolamine <=> Phosphatidyl-N-methylethanolamine. S-Adenosyl-L-methionine + Phosphatidylethanolamine <=> S-Adenosyl-L-homocysteine + Phosphatidyl-N-methylethanolamine (R02056, EC 2.1.1.17). Catalysed by phosphatidylethanolamine/phosphatidyl-N-methylethanolamine N-methyltransferase: Csal_2810.
- Phosphatidyl-N-methylethanolamine <=> Phosphatidyl-N-dimethylethanolamine. S-Adenosyl-L-methionine + Phosphatidyl-N-methylethanolamine <=> S-Adenosyl-L-homocysteine + Phosphatidyl-N-dimethylethanolamine (R03424, EC 2.1.1.71). Catalysed by phosphatidylethanolamine/phosphatidyl-N-methylethanolamine N-methyltransferase: Csal_2810.
- Phosphatidyl-N-dimethylethanolamine <=> Phosphatidylcholine. S-Adenosyl-L-methionine + Phosphatidyl-N-dimethylethanolamine <=> S-Adenosyl-L-homocysteine + Phosphatidylcholine (R01320, EC 2.1.1.71). Catalysed by phosphatidylethanolamine/phosphatidyl-N-methylethanolamine N-methyltransferase: Csal_2810.
- ADP <=> ATP. ATP + NDP <=> ADP + Nucleoside triphosphate (R00331, EC 2.7.4.6). Catalysed by nucleoside-diphosphate kinase: Csal_2850.
- L-Glutamate 5-semialdehyde <=> L-Glutamyl 5-phosphate. L-Glutamate 5-semialdehyde + Orthophosphate + NADP+ <=> L-Glutamyl 5-phosphate + NADPH + H+ (R03313, EC 1.2.1.41). Catalysed by glutamate-5-semialdehyde dehydrogenase: Csal_1541.
- N-Acetyl-L-glutamate 5-semialdehyde <=> N-Acetyl-L-glutamate 5-phosphate. N-Acetyl-L-glutamate 5-semialdehyde + Orthophosphate + NADP+ <=> N-Acetyl-L-glutamate 5-phosphate + NADPH + H+ (R03443, EC 1.2.1.38). Catalysed by N-acetyl-gamma-glutamyl-phosphate reductase: Csal_2714.
- S-Adenosylmethioninamine + Putrescine <=> Spermidine. S-Adenosylmethioninamine + Putrescine <=> 5'-Methylthioadenosine + Spermidine (R01920, EC 2.5.1.16). Catalysed by spermidine synthase: Csal_0119.
- sn-Glycerol 3-phosphate <=> Glycerone phosphate. sn-Glycerol 3-phosphate + NAD+ <=> Glycerone phosphate + NADH + H+ (R00842, EC 1.1.1.94). Catalysed by glycerol-3-phosphate dehydrogenase (NAD(P)+): Csal_2490.
- sn-Glycerol 3-phosphate <=> Glycerone phosphate. sn-Glycerol 3-phosphate + NADP+ <=> Glycerone phosphate + NADPH + H+ (R00844, EC 1.1.1.94). Catalysed by glycerol-3-phosphate dehydrogenase (NAD(P)+): Csal_2490.
- sn-Glycerol 3-phosphate <=> Glycerone phosphate. sn-Glycerol 3-phosphate + FAD <=> Glycerone phosphate + FADH2 (R00848, EC 1.1.5.3). Catalysed by glycerol-3-phosphate dehydrogenase: Csal_2106.
- sn-Glycerol 3-phosphate <=> 1-Acyl-sn-glycerol 3-phosphate. sn-Glycerol 3-phosphate + Acyl-CoA <=> 1-Acyl-sn-glycerol 3-phosphate + CoA (R00851, EC 2.3.1.15). Catalysed by glycerol-3-phosphate O-acyltransferase: Csal_0861.
- sn-Glycerol 3-phosphate <=> 1-Acyl-sn-glycerol 3-phosphate. Acyl phosphate + sn-Glycerol 3-phosphate <=> 1-Acyl-sn-glycerol 3-phosphate + Orthophosphate (R12241, EC 2.3.1.275). Catalysed by acyl phosphate:glycerol-3-phosphate acyltransferase: Csal_0972.
- D-Ribulose 5-phosphate <=> D-Xylulose 5-phosphate (R01529, EC 5.1.3.1). Catalysed by ribulose-phosphate 3-epimerase: Csal_2328.
- 2-Polyprenyl-6-methoxyphenol <=> 2-Polyprenyl-6-methoxy-1,4-benzoquinone. 2-Polyprenyl-6-methoxyphenol + Oxygen <=> 2-Polyprenyl-6-methoxy-1,4-benzoquinone + H2O (R08773, EC 1.14.13.-). Catalysed by 2-octaprenyl-6-methoxyphenol hydroxylase: Csal_0025.
- 2-Polyprenyl-6-methoxy-1,4-benzoquinone <=> 2-Polyprenyl-3-methyl-6-methoxy-1,4-benzoquinone. 2-Polyprenyl-6-methoxy-1,4-benzoquinone + S-Adenosyl-L-methionine <=> 2-Polyprenyl-3-methyl-6-methoxy-1,4-benzoquinone + S-Adenosyl-L-homocysteine (R08774). Catalysed by demethylmenaquinone methyltransferase / 2-methoxy-6-polyprenyl-1,4-benzoquinol methylase: Csal_0597.
- 2-Polyprenyl-3-methyl-6-methoxy-1,4-benzoquinone <=> 2-Polyprenyl-3-methyl-5-hydroxy-6-methoxy-1,4-benzoquinone. 2-Polyprenyl-3-methyl-6-methoxy-1,4-benzoquinone + Reduced acceptor + Oxygen <=> 2-Polyprenyl-3-methyl-5-hydroxy-6-methoxy-1,4-benzoquinone + Acceptor + H2O (R08775, EC 1.14.13.-). Catalysed by 3-demethoxyubiquinol 3-hydroxylase: Csal_0912.
- D-Fructose 6-phosphate <=> D-Fructose 1,6-bisphosphate. ATP + D-Fructose 6-phosphate <=> ADP + D-Fructose 1,6-bisphosphate (R00756, EC 2.7.1.11). Catalysed by ATP-dependent phosphofructokinase / diphosphate-dependent phosphofructokinase: Csal_1534.
- D-Fructose 1,6-bisphosphate <=> Glycerone phosphate + D-Glyceraldehyde 3-phosphate (R01068, EC 4.1.2.13). Catalysed by fructose-bisphosphate aldolase, class II: Csal_0370; fructose-bisphosphate aldolase, class I: Csal_0375.
- D-Glyceraldehyde 3-phosphate <=> Glycerone phosphate (R01015, EC 5.3.1.1). Catalysed by triosephosphate isomerase (TIM): Csal_3078.
- D-Glyceraldehyde 3-phosphate <=> 3-Phospho-D-glyceroyl phosphate. D-Glyceraldehyde 3-phosphate + Orthophosphate + NAD+ <=> 3-Phospho-D-glyceroyl phosphate + NADH + H+ (R01061, EC 1.2.1.12). Catalysed by glyceraldehyde 3-phosphate dehydrogenase (phosphorylating): Csal_0937, Csal_1568.
- D-Glyceraldehyde 3-phosphate + D-Fructose 6-phosphate <=> D-Erythrose 4-phosphate + D-Xylulose 5-phosphate. D-Fructose 6-phosphate + D-Glyceraldehyde 3-phosphate <=> D-Erythrose 4-phosphate + D-Xylulose 5-phosphate (R01067, EC 2.2.1.1). Catalysed by transketolase: Csal_0353, Csal_0384.
- D-Glyceraldehyde 3-phosphate + Sedoheptulose 7-phosphate <=> D-Xylulose 5-phosphate + D-Ribose 5-phosphate. Sedoheptulose 7-phosphate + D-Glyceraldehyde 3-phosphate <=> D-Ribose 5-phosphate + D-Xylulose 5-phosphate (R01641, EC 2.2.1.1). Catalysed by transketolase: Csal_0353, Csal_0384.
- D-Ribose 5-phosphate <=> 5-Phospho-alpha-D-ribose 1-diphosphate. ATP + D-Ribose 5-phosphate <=> AMP + 5-Phospho-alpha-D-ribose 1-diphosphate (R01049, EC 2.7.6.1). Catalysed by ribose-phosphate pyrophosphokinase: Csal_1524.
- D-Ribose 5-phosphate <=> D-Ribulose 5-phosphate (R01056, EC 5.3.1.6). Catalysed by ribose 5-phosphate isomerase A: Csal_0019; ribose 5-phosphate isomerase B: Csal_0357, Csal_0757.
- D-Glyceraldehyde 3-phosphate + Sedoheptulose 7-phosphate <=> D-Erythrose 4-phosphate + D-Fructose 6-phosphate. Sedoheptulose 7-phosphate + D-Glyceraldehyde 3-phosphate <=> D-Erythrose 4-phosphate + D-Fructose 6-phosphate (R08575, EC 2.2.1.2). Catalysed by transaldolase: Csal_0354, Csal_0645.
- D-Fructose 6-phosphate <=> D-Fructose 1,6-bisphosphate. Diphosphate + D-Fructose 6-phosphate <=> Orthophosphate + D-Fructose 1,6-bisphosphate (R00764, EC 2.7.1.90). Catalysed by ATP-dependent phosphofructokinase / diphosphate-dependent phosphofructokinase: Csal_1534.
- 2-Oxoadipate <=> Glutaryl-CoA. 2-Oxoadipate + CoA + NAD+ <=> Glutaryl-CoA + CO2 + NADH + H+ (R01933, EC 1.2.1.-). Catalysed by dihydrolipoyl dehydrogenase: Csal_1219, Csal_1254; 2-oxoglutarate dehydrogenase E2 component (dihydrolipoamide succinyltransferase): Csal_1218.
- Indole <=> L-Tryptophan. L-Serine + Indole <=> L-Tryptophan + H2O (R00674, EC 4.2.1.20). Catalysed by tryptophan synthase alpha chain: Csal_1262; tryptophan synthase beta chain: Csal_1261.
- S-Adenosyl-L-methionine <=> S-Adenosylmethioninamine. S-Adenosyl-L-methionine + H+ <=> S-Adenosylmethioninamine + CO2 (R00178, EC 4.1.1.50). Catalysed by S-adenosylmethionine decarboxylase: Csal_0913.
- L-Arginine <=> Urea + L-Ornithine. L-Arginine + H2O <=> L-Ornithine + Urea (R00551, EC 3.5.3.1). Catalysed by arginase: Csal_1087.
- L-Arginine <=> Agmatine. L-Arginine <=> Agmatine + CO2 (R00566, EC 4.1.1.19). Catalysed by arginine decarboxylase: Csal_0544.
- Agmatine <=> N-Carbamoylputrescine. Agmatine + H2O <=> N-Carbamoylputrescine + Ammonia (R01416, EC 3.5.3.12). Catalysed by agmatine deiminase: Csal_1183, Csal_1189.
- Prephenate <=> 3-(4-Hydroxyphenyl)pyruvate. Prephenate + NAD+ <=> 3-(4-Hydroxyphenyl)pyruvate + CO2 + NADH + H+ (R01728, EC 1.3.1.12). Catalysed by cyclohexadieny/prephenate dehydrogenase / 3-phosphoshikimate 1-carboxyvinyltransferase: Csal_2165.
- Isocitrate <=> 2-Oxoglutarate. Isocitrate + NAD+ <=> 2-Oxoglutarate + CO2 + NADH + H+ (R00709, EC 1.1.1.41). Catalysed by isocitrate dehydrogenase (NAD+): Csal_1434.
- Isocitrate <=> Oxalosuccinate. Isocitrate + NADP+ <=> Oxalosuccinate + NADPH + H+ (R01899, EC 1.1.1.42). Catalysed by isocitrate dehydrogenase: Csal_0525.
- Oxalosuccinate <=> 2-Oxoglutarate. Oxalosuccinate <=> 2-Oxoglutarate + CO2 (R00268, EC 1.1.1.42). Catalysed by isocitrate dehydrogenase: Csal_0525.
- (S)-Malate <=> Oxaloacetate. (S)-Malate + Quinone <=> Oxaloacetate + Hydroquinone (R00361, EC 1.1.5.4). Catalysed by malate dehydrogenase (quinone): Csal_2579.
- (S)-Malate <=> Fumarate. (S)-Malate <=> Fumarate + H2O (R01082, EC 4.2.1.2). Catalysed by fumarate hydratase, class I: Csal_1834; fumarate hydratase, class II: Csal_2108.
- D-Glucose 1-phosphate <=> alpha-D-Glucose 6-phosphate (R00959, EC 5.4.2.2). Catalysed by phosphomannomutase / phosphoglucomutase: Csal_2983.
- alpha-D-Glucose 6-phosphate <=> beta-D-Glucose 6-phosphate (R02739, EC 5.1.3.15, 5.3.1.9). Catalysed by glucose-6-phosphate 1-epimerase: Csal_0934; glucose-6-phosphate isomerase: Csal_0932, Csal_2546.
- beta-D-Glucose 6-phosphate <=> D-Glucono-1,5-lactone 6-phosphate. beta-D-Glucose 6-phosphate + NADP+ <=> D-Glucono-1,5-lactone 6-phosphate + NADPH + H+ (R02736, EC 1.1.1.363, 1.1.1.49). Catalysed by glucose-6-phosphate 1-dehydrogenase: Csal_2741.
- D-Glucono-1,5-lactone 6-phosphate <=> 6-Phospho-D-gluconate. D-Glucono-1,5-lactone 6-phosphate + H2O <=> 6-Phospho-D-gluconate (R02035, EC 3.1.1.31). Catalysed by 6-phosphogluconolactonase: Csal_2740.
- 6-Phospho-D-gluconate <=> D-Ribulose 5-phosphate. 6-Phospho-D-gluconate + NADP+ <=> D-Ribulose 5-phosphate + CO2 + NADPH + H+ (R01528, EC 1.1.1.44). Catalysed by 6-phosphogluconate dehydrogenase: Csal_0666.
- 6-Phospho-D-gluconate <=> D-Ribulose 5-phosphate. 6-Phospho-D-gluconate + NAD+ <=> D-Ribulose 5-phosphate + CO2 + NADH + H+ (R10221, EC 1.1.1.343). Catalysed by 6-phosphogluconate dehydrogenase: Csal_0666.
- beta-D-Glucose 6-phosphate <=> D-Glucono-1,5-lactone 6-phosphate. beta-D-Glucose 6-phosphate + NAD+ <=> D-Glucono-1,5-lactone 6-phosphate + NADH + H+ (R10907, EC 1.1.1.363). Catalysed by glucose-6-phosphate 1-dehydrogenase: Csal_2741.
- alpha-D-Glucose 6-phosphate <=> beta-D-Fructose 6-phosphate (R02740, EC 5.3.1.9). Catalysed by glucose-6-phosphate isomerase: Csal_0932, Csal_2546.
- alpha-D-Glucose 6-phosphate <=> D-Fructose 6-phosphate (R13199, EC 5.3.1.9). Catalysed by glucose-6-phosphate isomerase: Csal_0932, Csal_2546.
- D-Glucose 1-phosphate <=> D-Glucose 6-phosphate (R08639, EC 5.4.2.2). Catalysed by phosphomannomutase / phosphoglucomutase: Csal_2983.
- D-Glucose 6-phosphate <=> D-Glucose. ATP + D-Glucose <=> ADP + D-Glucose 6-phosphate (R00299, EC 2.7.1.2). Catalysed by glucokinase: Csal_0935.
- D-Glucono-1,5-lactone <=> D-Gluconic acid. D-Glucono-1,5-lactone + H2O <=> D-Gluconic acid (R01519, EC 3.1.1.17). Catalysed by gluconolactonase: Csal_2779.
- D-Gluconic acid <=> 6-Phospho-D-gluconate. ATP + D-Gluconic acid <=> ADP + 6-Phospho-D-gluconate (R01737, EC 2.7.1.12). Catalysed by gluconokinase: Csal_0926.
- D-Glucose <=> D-Glucono-1,5-lactone. D-Glucose + Ubiquinone <=> D-Glucono-1,5-lactone + Ubiquinol (R06620, EC 1.1.5.2). Catalysed by quinoprotein glucose dehydrogenase: Csal_0170, Csal_2831.
- D-Glucose 6-phosphate <=> D-Fructose 6-phosphate (R00771, EC 5.3.1.9). Catalysed by glucose-6-phosphate isomerase: Csal_0932, Csal_2546.
- 1D-myo-Inositol 3-phosphate <=> myo-Inositol. 1D-myo-Inositol 3-phosphate + H2O <=> myo-Inositol + Orthophosphate (R01187, EC 3.1.3.25). Catalysed by myo-inositol-1(or 4)-monophosphatase: Csal_1824, Csal_2845.
- L-Homoserine <=> O-Succinyl-L-homoserine. Succinyl-CoA + L-Homoserine <=> CoA + O-Succinyl-L-homoserine (R01777, EC 2.3.1.46). Catalysed by homoserine O-acetyltransferase/O-succinyltransferase: Csal_3057.
- Succinate <=> Succinyl-CoA. ATP + Succinate + CoA <=> ADP + Orthophosphate + Succinyl-CoA (R00405, EC 6.2.1.5). Catalysed by succinyl-CoA synthetase alpha subunit: Csal_1221; succinyl-CoA synthetase beta subunit: Csal_1220.
- Succinate <=> Fumarate. Quinone + Succinate <=> Hydroquinone + Fumarate (R02164, EC 1.3.5.1). Catalysed by succinate dehydrogenase flavoprotein subunit: Csal_1215; succinate dehydrogenase iron-sulfur subunit: Csal_1216; succinate dehydrogenase cytochrome b subunit: Csal_1213; succinate dehydrogenase membrane anchor subunit: Csal_1214.
- L-Threonine <=> Glycine. L-Threonine <=> Glycine + Acetaldehyde (R00751, EC 4.1.2.48). Catalysed by threonine aldolase: Csal_0880.
- L-Threonine <=> 2-Oxobutanoate. L-Threonine <=> 2-Oxobutanoate + Ammonia (R00996, EC 4.3.1.19). Catalysed by threonine dehydratase: Csal_0020, Csal_0320, Csal_2723.
- Fe-coproporphyrin III <=> Coproporphyrin III. Fe-coproporphyrin III + 2 H+ <=> Coproporphyrin III + Fe2+ (R11329, EC 4.99.1.9). Catalysed by protoporphyrin/coproporphyrin ferrochelatase: Csal_0897.
- Aminofructose 6-phosphate <=> Iminoerythrose 4-phosphate. Aminofructose 6-phosphate + D-Ribose 5-phosphate <=> Iminoerythrose 4-phosphate + Sedoheptulose 7-phosphate (R06590, EC 2.2.1.1). Catalysed by transketolase: Csal_0353, Csal_0384.
- AMP <=> ADP. ATP + AMP <=> 2 ADP (R00127, EC 2.7.4.3). Catalysed by adenylate kinase: Csal_0857.
- IMP <=> 1-(5'-Phosphoribosyl)-5-formamido-4-imidazolecarboxamide. IMP + H2O <=> 1-(5'-Phosphoribosyl)-5-formamido-4-imidazolecarboxamide (R01127, EC 3.5.4.10). Catalysed by phosphoribosylaminoimidazolecarboxamide formyltransferase / IMP cyclohydrolase: Csal_2289.
- IMP <=> Xanthosine 5'-phosphate. IMP + NAD+ + H2O <=> Xanthosine 5'-phosphate + NADH + H+ (R01130, EC 1.1.1.205). Catalysed by IMP dehydrogenase: Csal_0730.
- Xanthosine 5'-phosphate <=> Xanthine. Xanthosine 5'-phosphate + Diphosphate <=> Xanthine + 5-Phospho-alpha-D-ribose 1-diphosphate (R02142, EC 2.4.2.22, 2.4.2.8). Catalysed by hypoxanthine phosphoribosyltransferase: Csal_2065; xanthine phosphoribosyltransferase: Csal_2097.
- Xanthosine 5'-phosphate <=> Xanthosine. Xanthosine 5'-phosphate + H2O <=> Xanthosine + Orthophosphate (R02719, EC 3.1.3.5). Catalysed by 5'-nucleotidase: Csal_0794; 5'/3'-nucleotidase: Csal_2635.
- Xanthosine <=> Xanthine. Xanthosine + Orthophosphate <=> Xanthine + alpha-D-Ribose 1-phosphate (R02297, EC 2.4.2.1). Catalysed by purine-nucleoside phosphorylase: Csal_0828.
- L-Asparagine <=> L-Aspartate. L-Asparagine + H2O <=> L-Aspartate + Ammonia (R00485, EC 3.5.1.1). Catalysed by L-asparaginase: Csal_2037.
- Sulfate <=> Adenylyl sulfate. ATP + Sulfate <=> Diphosphate + Adenylyl sulfate (R00529, EC 2.7.7.4). Catalysed by bifunctional enzyme CysN/CysC: Csal_1687; sulfate adenylyltransferase subunit 1: Csal_2552; sulfate adenylyltransferase subunit 2: Csal_1686, Csal_2553.
- N-Acetylornithine <=> L-Ornithine. N-Acetylornithine + H2O <=> Acetate + L-Ornithine (R00669, EC 3.5.1.16). Catalysed by acetylornithine deacetylase: Csal_0030, Csal_1147, Csal_2386.
- Ethanol <=> Acetaldehyde. Ethanol + NADP+ <=> Acetaldehyde + NADPH + H+ (R00746, EC 1.1.1.2). Catalysed by alcohol dehydrogenase (NADP+): Csal_0836.
- Ethanol <=> Acetaldehyde. Ethanol + NAD+ <=> Acetaldehyde + NADH + H+ (R00754, EC 1.1.1.1). Catalysed by S-(hydroxymethyl)glutathione dehydrogenase / alcohol dehydrogenase: Csal_0985; alcohol dehydrogenase, propanol-preferring: Csal_1426, Csal_2912.
- 5-Phosphoribosylamine <=> 5-Phospho-alpha-D-ribose 1-diphosphate. 5-Phosphoribosylamine + Diphosphate + L-Glutamate <=> L-Glutamine + 5-Phospho-alpha-D-ribose 1-diphosphate + H2O (R01072, EC 2.4.2.14). Catalysed by amidophosphoribosyltransferase: Csal_1267.
- L-Leucine <=> 4-Methyl-2-oxopentanoate. L-Leucine + 2-Oxoglutarate <=> 4-Methyl-2-oxopentanoate + L-Glutamate (R01090, EC 2.6.1.42). Catalysed by branched-chain amino acid aminotransferase: Csal_2919.
- Butanoyl-CoA <=> Crotonoyl-CoA. Butanoyl-CoA + NAD+ <=> Crotonoyl-CoA + NADH + H+ (R01171, EC 1.3.1.44). Catalysed by enoyl-[acyl-carrier protein] reductase / trans-2-enoyl-CoA reductase (NAD+): Csal_2823.
- alpha-D-Glucose <=> beta-D-Glucose (R01602, EC 5.1.3.3). Catalysed by aldose 1-epimerase: Csal_0799.
- beta-D-Glucose <=> beta-D-Glucose 6-phosphate. ATP + beta-D-Glucose <=> ADP + beta-D-Glucose 6-phosphate (R01600, EC 2.7.1.2). Catalysed by glucokinase: Csal_0935.
- Apo-[acyl-carrier protein] <=> Acyl-carrier protein. CoA + Apo-[acyl-carrier protein] <=> Adenosine 3',5'-bisphosphate + Acyl-carrier protein (R01625, EC 2.7.8.7). Catalysed by enterobactin synthetase component D / holo-[acyl-carrier protein] synthase: Csal_1057.
- alpha-D-Glucose <=> alpha-D-Glucose 6-phosphate. ATP + alpha-D-Glucose <=> ADP + alpha-D-Glucose 6-phosphate (R01786, EC 2.7.1.2). Catalysed by glucokinase: Csal_0935.
- (S)-3-Hydroxybutanoyl-CoA <=> Acetoacetyl-CoA. (S)-3-Hydroxybutanoyl-CoA + NAD+ <=> Acetoacetyl-CoA + NADH + H+ (R01975, EC 1.1.1.35). Catalysed by 3-hydroxyacyl-CoA dehydrogenase / enoyl-CoA hydratase / 3-hydroxybutyryl-CoA epimerase / enoyl-CoA isomerase: Csal_2393.
- N-Acetylornithine <=> N-Acetyl-L-glutamate 5-semialdehyde. N-Acetylornithine + 2-Oxoglutarate <=> N-Acetyl-L-glutamate 5-semialdehyde + L-Glutamate (R02283, EC 2.6.1.11). Catalysed by acetylornithine/N-succinyldiaminopimelate aminotransferase: Csal_2808.
- (S)-3-Hydroxybutanoyl-CoA <=> Crotonoyl-CoA. (S)-3-Hydroxybutanoyl-CoA <=> Crotonoyl-CoA + H2O (R03026, EC 4.2.1.17). Catalysed by 3-hydroxyacyl-CoA dehydrogenase / enoyl-CoA hydratase / 3-hydroxybutyryl-CoA epimerase / enoyl-CoA isomerase: Csal_2393.
- 5-Phosphoribosylamine <=> 5'-Phosphoribosylglycinamide. ATP + 5-Phosphoribosylamine + Glycine <=> ADP + Orthophosphate + 5'-Phosphoribosylglycinamide (R04144, EC 6.3.4.13). Catalysed by phosphoribosylamine---glycine ligase: Csal_0909.
- 5'-Phosphoribosylglycinamide <=> 5'-Phosphoribosyl-N-formylglycinamide. 10-Formyltetrahydrofolate + 5'-Phosphoribosylglycinamide <=> Tetrahydrofolate + 5'-Phosphoribosyl-N-formylglycinamide (R04325, EC 2.1.2.2). Catalysed by phosphoribosylglycinamide formyltransferase 1: Csal_2113.
- 5'-Phosphoribosyl-N-formylglycinamide <=> 2-(Formamido)-N1-(5'-phosphoribosyl)acetamidine. ATP + 5'-Phosphoribosyl-N-formylglycinamide + L-Glutamine + H2O <=> ADP + Orthophosphate + 2-(Formamido)-N1-(5'-phosphoribosyl)acetamidine + L-Glutamate (R04463, EC 6.3.5.3). Catalysed by phosphoribosylformylglycinamidine synthase: Csal_0841.
- 2-(Formamido)-N1-(5'-phosphoribosyl)acetamidine <=> Aminoimidazole ribotide. ATP + 2-(Formamido)-N1-(5'-phosphoribosyl)acetamidine <=> ADP + Orthophosphate + Aminoimidazole ribotide (R04208, EC 6.3.3.1). Catalysed by phosphoribosylformylglycinamidine cyclo-ligase: Csal_2112.
- Aminoimidazole ribotide <=> 5-Carboxyamino-1-(5-phospho-D-ribosyl)imidazole. ATP + Aminoimidazole ribotide + HCO3- <=> ADP + Orthophosphate + 5-Carboxyamino-1-(5-phospho-D-ribosyl)imidazole (R07404, EC 6.3.4.18). Catalysed by 5-(carboxyamino)imidazole ribonucleotide synthase: Csal_2898.
- 5-Carboxyamino-1-(5-phospho-D-ribosyl)imidazole <=> 1-(5-Phospho-D-ribosyl)-5-amino-4-imidazolecarboxylate (R07405, EC 5.4.99.18). Catalysed by 5-(carboxyamino)imidazole ribonucleotide mutase: Csal_2897.
- 1-(5-Phospho-D-ribosyl)-5-amino-4-imidazolecarboxylate <=> 1-(5'-Phosphoribosyl)-5-amino-4-(N-succinocarboxamide)-imidazole. ATP + 1-(5-Phospho-D-ribosyl)-5-amino-4-imidazolecarboxylate + L-Aspartate <=> ADP + Orthophosphate + 1-(5'-Phosphoribosyl)-5-amino-4-(N-succinocarboxamide)-imidazole (R04591, EC 6.3.2.6). Catalysed by phosphoribosylaminoimidazole-succinocarboxamide synthase: Csal_2813.
- 1-(5'-Phosphoribosyl)-5-amino-4-(N-succinocarboxamide)-imidazole <=> 1-(5'-Phosphoribosyl)-5-amino-4-imidazolecarboxamide. 1-(5'-Phosphoribosyl)-5-amino-4-(N-succinocarboxamide)-imidazole <=> Fumarate + 1-(5'-Phosphoribosyl)-5-amino-4-imidazolecarboxamide (R04559, EC 4.3.2.2). Catalysed by adenylosuccinate lyase: Csal_2446.
- 1-(5'-Phosphoribosyl)-5-amino-4-imidazolecarboxamide <=> 1-(5'-Phosphoribosyl)-5-formamido-4-imidazolecarboxamide. 10-Formyltetrahydrofolate + 1-(5'-Phosphoribosyl)-5-amino-4-imidazolecarboxamide <=> Tetrahydrofolate + 1-(5'-Phosphoribosyl)-5-formamido-4-imidazolecarboxamide (R04560, EC 2.1.2.3). Catalysed by phosphoribosylaminoimidazolecarboxamide formyltransferase / IMP cyclohydrolase: Csal_2289.
- (2S,3S)-3-Hydroxy-2-methylbutanoyl-CoA <=> 2-Methylacetoacetyl-CoA. (2S,3S)-3-Hydroxy-2-methylbutanoyl-CoA + NAD+ <=> 2-Methylacetoacetyl-CoA + NADH + H+ (R04203, EC 1.1.1.35). Catalysed by 3-hydroxyacyl-CoA dehydrogenase / enoyl-CoA hydratase / 3-hydroxybutyryl-CoA epimerase / enoyl-CoA isomerase: Csal_2393.
- (2S,3S)-3-Hydroxy-2-methylbutanoyl-CoA <=> 2-Methylbut-2-enoyl-CoA. (2S,3S)-3-Hydroxy-2-methylbutanoyl-CoA <=> 2-Methylbut-2-enoyl-CoA + H2O (R04204, EC 4.2.1.17). Catalysed by 3-hydroxyacyl-CoA dehydrogenase / enoyl-CoA hydratase / 3-hydroxybutyryl-CoA epimerase / enoyl-CoA isomerase: Csal_2393.
- 2-Octaprenyl-6-methoxy-1,4-benzoquinone <=> 2-Octaprenyl-3-methyl-6-methoxy-1,4-benzoquinone. 2-Octaprenyl-6-methoxy-1,4-benzoquinone + S-Adenosyl-L-methionine <=> 2-Octaprenyl-3-methyl-6-methoxy-1,4-benzoquinone + S-Adenosyl-L-homocysteine (R04990). Catalysed by demethylmenaquinone methyltransferase / 2-methoxy-6-polyprenyl-1,4-benzoquinol methylase: Csal_0597.
- 2-Octaprenyl-3-methyl-5-hydroxy-6-methoxy-1,4-benzoquinone <=> Ubiquinone-8. 2-Octaprenyl-3-methyl-5-hydroxy-6-methoxy-1,4-benzoquinone + S-Adenosyl-L-methionine <=> Ubiquinone-8 + S-Adenosyl-L-homocysteine (R05614, EC 2.1.1.64). Catalysed by 2-polyprenyl-6-hydroxyphenyl methylase / 3-demethylubiquinone-9 3-methyltransferase: Csal_1858.
- UDP-glucose <=> D-Glucose 1-phosphate. UTP + D-Glucose 1-phosphate <=> Diphosphate + UDP-glucose (R00289, EC 2.7.7.9). Catalysed by UTP--glucose-1-phosphate uridylyltransferase: Csal_1859.
- D-Fructose <=> D-Fructose 6-phosphate. ATP + D-Fructose <=> ADP + D-Fructose 6-phosphate (R00760, EC 2.7.1.4). Catalysed by fructokinase: Csal_0639, Csal_0931.
- Sucrose <=> D-Fructose. Sucrose + H2O <=> D-Fructose + D-Glucose (R00801, EC 3.2.1.20). Catalysed by alpha-glucosidase: Csal_0261.
- UDP-glucose <=> alpha,alpha'-Trehalose 6-phosphate. UDP-glucose + alpha-D-Glucose 6-phosphate <=> UDP + alpha,alpha'-Trehalose 6-phosphate (R02737, EC 2.4.1.15). Catalysed by trehalose 6-phosphate synthase: Csal_0234.
- alpha,alpha'-Trehalose 6-phosphate <=> alpha,alpha-Trehalose. alpha,alpha'-Trehalose 6-phosphate + H2O <=> alpha,alpha-Trehalose + Orthophosphate (R02778, EC 3.1.3.12). Catalysed by trehalose 6-phosphate phosphatase: Csal_0236.
- Enzyme N6-(dihydrolipoyl)lysine + NAD+ <=> Enzyme N6-(lipoyl)lysine + NADH + H+ (R07618, EC 1.8.1.4). Catalysed by dihydrolipoyl dehydrogenase: Csal_1219, Csal_1254.

[Other genes on the map]
- Csal_0923: Rhodanese-like protein [K02439; EC 2.8.1.1]
- Csal_1599: phosphate:acyl-[acyl carrier protein] acyltransferase [K03621; EC 2.3.1.274]
- Csal_2362: lysine N6-hydroxylase/L-ornithine N5-oxygenase family protein [K10531; EC 1.14.13.195, 1.14.13.196]
- Csal_1580: Nitrilase/cyanide hydratase and apolipoprotein N-acyltransferase [K12251; EC 3.5.1.53]
- Csal_2359: Nitrilase/cyanide hydratase and apolipoprotein N-acyltransferase [K12251; EC 3.5.1.53]

The pathway described above: Biosynthesis of secondary metabolites - Chromohalobacter israelensis
KEGG pathway csa01110

[Modules complete in this genome]
- Valine/isoleucine biosynthesis, pyruvate => valine / 2-oxobutanoate => isoleucine (M00019)
- Cysteine biosynthesis, serine => cysteine (M00021)
- Shikimate pathway, phosphoenolpyruvate + erythrose-4P => chorismate (M00022)
- Tryptophan biosynthesis, chorismate => tryptophan (M00023)
- Riboflavin biosynthesis, plants and bacteria, GTP => riboflavin/FMN/FAD (M00125)
- Histidine biosynthesis, PRPP => histidine (M00026)
- Ubiquinone biosynthesis, prokaryotes, chorismate (+ polyprenyl-PP) => ubiquinol (M00117)
- Pantothenate biosynthesis, valine/L-aspartate => pantothenate (M00119)
- Threonine biosynthesis, aspartate => homoserine => threonine (M00018)
- Heme biosynthesis, plants and bacteria, glutamate => heme (M00121)
- Leucine biosynthesis, 2-oxoisovalerate => 2-oxoisocaproate (M00432)
